One subsystem of CP024478 (sDiegoMart/coralme), a genome-scale metabolic model of an organism or community that the file does not name: 21 reactions and 20 genes.
The model file names no subsystems; reactions are grouped by the subsystem or pathway that their identifiers have in BiGG, VMH, KEGG or MetaCyc, so a group may be only a fragment of its pathway.

1. Adenylosuccinate synthase, EC 6.3.4.4
   GTP + L-Aspartate + IMP => Phosphate + 2 H+ + GDP + N6-(1,2-Dicarboxyethyl)-AMP  (cytosol)
   Genes: G_PA14_65230 [CS390_02675]

2. Adenylsuccinate lyase, EC 4.3.2.2
   N6-(1,2-Dicarboxyethyl)-AMP <=> AMP + Fumarate  (cytosol)
   Genes: G_PA14_30110 [CS390_15510]

3. Adenylosuccinate lyase, EC 4.3.2.2
   (S)-2-[5-Amino-1-(5-phospho-D-ribosyl)imidazole-4-carboxamido]succinate <=> 5-Amino-1-(5-Phospho-D-ribosyl)imidazole-4-carboxamide + Fumarate  (cytosol)
   Genes: G_PA14_30110 [CS390_15510]

4. Phosphoribosylaminoimidazolecarboxamide formyltransferase, EC 2.1.2.3, 3.5.4.10
   10-Formyltetrahydrofolate + 5-Amino-1-(5-Phospho-D-ribosyl)imidazole-4-carboxamide <=> 5-Formamido-1-(5-phospho-D-ribosyl)imidazole-4-carboxamide + 5,6,7,8-Tetrahydrofolate  (cytosol)
   Genes: G_PA14_64200 [CS390_02985]

5. IMP cyclohydrolase, EC 2.1.2.3, 3.5.4.10
   H2O + IMP <=> 5-Formamido-1-(5-phospho-D-ribosyl)imidazole-4-carboxamide  (cytosol)
   Genes: G_PA14_64200 [CS390_02985]

6. Fumarate dependent DHORD, EC 1.3.98.1, 1.3.5.2
   Fumarate + (S)-Dihydroorotate => Succinate + Orotate  (cytosol)
   Genes: G_PA14_24640 [CS390_16955]

7. Orotate phosphoribosyltransferase, EC 2.4.2.10
   Diphosphate + Orotidine 5'-phosphate <=> 5-Phospho-alpha-D-ribose 1-diphosphate + Orotate  (cytosol)
   Genes: G_PA14_70370 [CS390_24000]

8. Glutamine phosphoribosyldiphosphate amidotransferase, EC 2.4.2.14
   H2O + 5-Phospho-alpha-D-ribose 1-diphosphate + L-Glutamine => L-Glutamate + Diphosphate + 5-Phospho-beta-D-ribosylamine  (cytosol)
   Genes: G_PA14_23920 [CS390_17235]

9. Phosphoribosylglycinamide synthase, EC 6.3.4.13
   ATP + Glycine + 5-Phospho-beta-D-ribosylamine <=> ADP + Phosphate + H+ + N1-(5-Phospho-D-ribosyl)glycinamide  (cytosol)
   Genes: G_PA14_64220 [CS390_02980]

10. Phosphoribosylglycinamide formyltransferase, EC 2.1.2.2
   10-Formyltetrahydrofolate + N1-(5-Phospho-D-ribosyl)glycinamide => H+ + 5,6,7,8-Tetrahydrofolate + N2-Formyl-N1-(5-phospho-D-ribosyl)glycinamide  (cytosol)
   Genes: G_PA14_52050 [CS390_18540] or G_PA14_15890 [CS390_05345]

11. Phosphoribosylformylglycinamidine synthase, EC 6.3.5.3
   ATP + H2O + L-Glutamine + N2-Formyl-N1-(5-phospho-D-ribosyl)glycinamide => ADP + L-Glutamate + Phosphate + H+ + 2-(Formamido)-N1-(5-phospho-D-ribosyl)acetamidine  (cytosol)
   Genes: G_PA14_15740 [CS390_05305]

12. Phosphoribosylaminoimidazole synthase, EC 6.3.3.1
   ATP + 2-(Formamido)-N1-(5-phospho-D-ribosyl)acetamidine => ADP + Phosphate + 2 H+ + 5-amino-1-(5-phospho-D-ribosyl)imidazole  (cytosol)
   Genes: G_PA14_52040 [CS390_18535]

13. GAR transformylase-T, EC 2.1.2.-, 2.1.2.2
   ATP + Formate + N1-(5-Phospho-D-ribosyl)glycinamide => ADP + Phosphate + H+ + N2-Formyl-N1-(5-phospho-D-ribosyl)glycinamide  (cytosol)
   Genes: G_PA14_15890 [CS390_05345]

14. Aspartate carbamoyltransferase, EC 2.1.3.2
   L-Aspartate + Carbamoyl phosphate => Phosphate + H+ + N-Carbamoyl-L-aspartate  (cytosol)
   Genes: G_PA14_05260 [CS390_02150]

15. Dihydroorotase, EC 3.5.2.3
   H2O + (S)-Dihydroorotate <=> H+ + N-Carbamoyl-L-aspartate  (cytosol)
   Genes: G_PA14_05250 [CS390_02145] or G_PA14_18710 [CS390_19100] or G_PA14_73070 [CS390_10605]

16. CTP synthase (glutamine), EC 6.3.4.2
   ATP + H2O + L-Glutamine + UTP => ADP + L-Glutamate + Phosphate + 2 H+ + CTP  (cytosol)
   Genes: G_PA14_17290 [CS390_05785]

17. IMP dehydrogenase, EC 1.1.1.205
   H2O + NAD+ + IMP => H+ + NADH + Xanthosine 5'-phosphate  (cytosol)
   Genes: G_PA14_15310 [CS390_05265]

18. GMP synthase, EC 6.3.5.2
   ATP + H2O + L-Glutamine + Xanthosine 5'-phosphate => L-Glutamate + 2 H+ + AMP + Diphosphate + GMP  (cytosol)
   Genes: G_PA14_15340 [CS390_05270]

19. Orotidine-5'-phosphate decarboxylase, EC 4.1.1.23
   H+ + Orotidine 5'-phosphate => CO2 + UMP  (cytosol)
   Genes: G_PA14_26890 [CS390_17875]

20. Phosphoribosylaminoimidazolesuccinocarboxamide synthase, EC 6.3.2.6
   ATP + L-Aspartate + 5-amino-1-(5-phospho-D-ribosyl)imidazole-4-carboxylate => ADP + Phosphate + H+ + (S)-2-[5-Amino-1-(5-phospho-D-ribosyl)imidazole-4-carboxamido]succinate  (cytosol)
   Genes: G_PA14_51240 [CS390_06460]

21. Dihydoorotic acid dehydrogenase (quinone8), EC 1.3.5.2
   Ubiquinone-8 + (S)-Dihydroorotate => Ubiquinol-8 + Orotate  (cytosol)
   Genes: G_PA14_24640 [CS390_16955]

Genes: G_PA14_30110, G_PA14_65230, G_PA14_64200, G_PA14_05260, G_PA14_17290, G_PA14_05250, G_PA14_18710, G_PA14_73070, G_PA14_52050, G_PA14_15890, G_PA14_23920, G_PA14_15340, G_PA14_15310, G_PA14_26890, G_PA14_70370, G_PA14_64220, G_PA14_52040, G_PA14_51240, G_PA14_15740, G_PA14_24640

Subsystem: Purine and Pyrimidine Biosynthesis